A KEGG organism pathway
Organism: Variovorax sp. PAMC26660 (Prokaryotes > Bacteria > Betaproteobacteria > Variovorax)
Genes are placed on KEGG's reference pathway by orthology. The organism may not use every step.
Only part of this genome's gene assignments is listed here.

## Reactions
- Urea => CO2. Urea + H2O <=> CO2 + 2 Ammonia (R00131, EC 3.5.1.5). Catalysed by urease subunit alpha: ureC (H7F35_05220).
- Urea-1-carboxylate => CO2. Urea-1-carboxylate + H2O <=> 2 CO2 + 2 Ammonia (R00005, EC 3.5.1.54). Catalysed by allophanate hydrolase: atzF (H7F35_13425).
- Urea => HCO3-. Urea + 2 H2O <=> HCO3- + 2 Ammonia (R13420, EC 3.5.1.5). Catalysed by urease subunit alpha: ureC.

This pathway is Atrazine degradation - Variovorax sp. PAMC26660.
KEGG pathway vaz00791
Class: Metabolism > Xenobiotics biodegradation and metabolism
